Organism: Yersinia pseudotuberculosis IP 31758
Category: Metabolite Pathway / Metabolic
Propagated by homology from SMP0001053

Description
Phospholipids are membrane components in E. coli. The major phospholipids of E. coli are phosphatidylethanolamine, phosphatidylglycerol, and cardiolipin. All phospholipids contain sn-glycerol-3-phosphate esterified with fatty acids at the sn-1 and sn-2 positions. The reaction starts from a glycerone phosphate (dihydroxyacetone phosphate) produced in glycolysis. The glycerone phosphate is transformed into an sn-glycerol 3-phosphate (glycerol 3 phosphate) by NADPH-driven glycerol-3-phosphate dehydrogenase. sn-Glycerol 3-phosphate is transformed to a 1-acyl-sn-glycerol 3-phosphate (lysophosphatidic acid). This can be achieved by an sn-glycerol-3-phosphate acyltransferase that interacts either with a long-chain acyl-CoA or with an acyl-[acp]. The 1-acyl-sn-glycerol 3-phosphate is transformed into a 1,2-diacyl-sn-glycerol 3-phosphate (phosphatidic acid) through a 1-acylglycerol-3-phosphate O-acyltransferase. This compound is then converted into a CPD-diacylglycerol through a CTP phosphatidate cytididyltransferase. CPD-diacylglycerol can be transformed either into an L-1-phosphatidylserine or an L-1-phosphatidylglycerol-phosphate through a phosphatidylserine synthase or a phosphatidylglycerophosphate synthase, respectively. The L-1-phosphatidylserine transforms into L-1-phosphatidylethanolamine through a phosphatidylserine decarboxylase. On the other hand, L-1-phosphatidylglycerol-phosphate gets transformed into an L-1-phosphatidyl-glycerol through a phosphatidylglycerophosphatase. These 2 products combine to produce a cardiolipin and an ethanolamine. The L-1 phosphatidyl-glycerol can also interact with cardiolipin synthase resulting in a glycerol and a cardiolipin.

Pathway: Phospholipid Biosynthesis CL(14:0/16:0/18:1(9Z)/14:0) (SMP0606099)